AGORA2 Escherichia fergusonii ECD227: Propanoate metabolism
Organism: Escherichia fergusonii ECD227
11 reactions and 17 genes.

1. S Propane 1 2 diol dehydratase (12PPDSDH), EC 4.2.1.28
   (S)-propane-1,2-diol => H2O + Propanal  (cytosol)
   Genes: ECD227_RS14105 or ECD227_RS14095 or ECD227_RS14100

2. Acetoacetyl Coenzyme A:Acetate Coa-Transferase (AACOAT), EC 6.2.1.16
   Acetoacetate + ATP + CoA => Acetoacetyl-CoA + AMP + Diphosphate  (cytosol)
   Genes: ECD227_RS15090 and unknown gene

3. 2-Oxobutanoate formate lyase (OBTFL), EC 2.3.1.54
   2-Oxobutanoate + CoA => Formate + Propanoyl-CoA  (cytosol)
   Genes: ECD227_RS14170 or ECD227_RS04115 or ECD227_RS16510 or ECD227_RS16135

4. 2-Methylcitrate Synthase (MCITS), EC 2.3.3.5
   H2O + Oxaloacetate + Propanoyl-CoA => 2-methylcitrate(3-) + CoA + H+  (cytosol)
   Genes: ECD227_RS08800

5. 2-methylcitrate dehydratase (MCITD), EC 4.2.1.79
   2-methylcitrate(3-) => (Z)-but-2-ene-1,2,3-tricarboxylate + H2O  (cytosol)
   Genes: ECD227_RS08805

6. 2-Methylisocitrate Dehydratase (MICITDr), EC 4.2.1.99
   (Z)-but-2-ene-1,2,3-tricarboxylate + H2O <=> (2S,3R)-3-hydroxybutane-1,2,3-tricarboxylate  (cytosol)
   Genes: ECD227_RS13180

7. methylisocitrate lyase (MCITL2), EC 4.1.3.30
   (2S,3R)-3-hydroxybutane-1,2,3-tricarboxylate <=> Pyruvate + Succinate  (cytosol)
   Genes: ECD227_RS08795

8. Phosphate acetyltransferase (PTA2), EC 2.3.1.8
   phosphate + Propanoyl-CoA => CoA + Propanoyl phosphate  (cytosol)
   Genes: ECD227_RS16950

9. Propionate kinase (PPAKr), EC 2.7.2.1
   ADP + Propanoyl phosphate <=> ATP + Propionate  (cytosol)
   Genes: ECD227_RS16945 or ECD227_RS11760

10. Acetate Coenzyme A Ligase (ADP-Forming) (ACCOAL), EC 6.2.1.13
   ATP + CoA + Propionate => ADP + phosphate + Propanoyl-CoA  (cytosol)
   Genes: ECD227_RS08810 and ECD227_RS01835

11. Acetyl Coenzyme A Synthase (Propionate) (ACS2), EC 6.2.1.17
   ATP + CoA + Propionate => AMP + Propanoyl-CoA + Diphosphate  (cytosol)
   Genes: ECD227_RS08810

Genes: ECD227_RS14105, ECD227_RS14095, ECD227_RS14100, ECD227_RS15090, ECD227_RS08810, ECD227_RS01835, ECD227_RS08805, ECD227_RS08795, ECD227_RS08800, ECD227_RS13180, ECD227_RS14170, ECD227_RS04115, ECD227_RS16510, ECD227_RS16135, ECD227_RS16945, ECD227_RS11760, ECD227_RS16950